tarmodel_candida (hongzhonglu/AlphaGEM): Pyrimidine metabolism
Organism: an organism or community that the file does not name
13 reactions and 6 genes.
The model file names no subsystems; reactions are grouped by the subsystem or pathway that their identifiers have in BiGG, VMH, KEGG or MetaCyc, so a group may be only a fragment of its pathway.

- H2O + H+ + dCMP <-> dUMP + ammonium in the cytosol. dCMP deaminase (EC 3.5.4.12), encoded by A0A1D8PFW6.
- H2O + UTP -> H+ + phosphate + UDP in the cytosol. nucleoside triphosphatase (EC 3.6.1.5), encoded by Q5A1A4. PMID 10409709.
- cytidine + ATP -> H+ + ADP + CMP in the cytosol. cytidine kinase (ATP) (EC 2.7.1.48), encoded by Q5ANN6 or Q5A9Z7. New rxns from databases curation (PR #304)
- H2O + H+ + 5-methylcytosine -> thymine + ammonium in the cytosol. 5-methylcytosine deaminase (EC 3.5.4.1), encoded by P78594. New rxns from databases curation (PR #304)
- ATP + CDP -> CTP + ADP in the mitochondrion. nucleoside diphosphate kinase (EC 2.7.4.6), encoded by Q5AG68. New rxns from databases curation (PR #304)
- ATP + dADP -> ADP + dATP in the mitochondrion. nucleoside diphosphate kinase (EC 2.7.4.6), encoded by Q5AG68. New rxns from databases curation (PR #304)
- ATP + dCDP -> ADP + dCTP in the mitochondrion. nucleoside diphosphate kinase (EC 2.7.4.6), encoded by Q5AG68. New rxns from databases curation (PR #304)
- ATP + dGDP -> ADP + dGTP in the mitochondrion. nucleoside diphosphate kinase (EC 2.7.4.6), encoded by Q5AG68. New rxns from databases curation (PR #304)
- ATP + dTDP -> ADP + dTTP in the mitochondrion. nucleoside diphosphate kinase (EC 2.7.4.6), encoded by Q5AG68. New rxns from databases curation (PR #304)
- ATP + GDP -> ADP + GTP in the mitochondrion. nucleoside diphosphate kinase (EC 2.7.4.6), encoded by Q5AG68. New rxns from databases curation (PR #304)
- ATP + IDP -> ADP + ITP in the mitochondrion. nucleoside diphosphate kinase (EC 2.7.4.6), encoded by Q5AG68. New rxns from databases curation (PR #304)
- dIDP + ATP <-> ADP + dITP in the mitochondrion. nucleoside diphosphate kinase (EC 2.7.4.6), encoded by Q5AG68. New rxns from databases curation (PR #304)
- ATP + dUDP <-> ADP + dUTP in the mitochondrion. nucleoside diphosphate kinase (EC 2.7.4.6), encoded by Q5AG68. New rxns from databases curation (PR #304)